Tyrosine metabolism in Lactobacillus plantarum subsp plantarum NC8
Subsystem of AGORA2 Lactobacillus plantarum subsp plantarum NC8, a genome-scale metabolic model of Lactobacillus plantarum subsp plantarum NC8, version 2.01. It holds 10 reactions and 39 genes.
Reactions are grouped by the subsystem they have in other AGORA2 strains.

1. 3, 4-Dihydroxyphenylethyleneglycol:NAD+ Oxidoreductase, EC 1.1.1.1
   3,4-Dihydroxymandelaldehyde + proton + Nicotinamide adenine dinucleotide - reduced <-> 3,4-Dihydroxyphenylethyleneglycol + Nicotinamide adenine dinucleotide  (cytoplasm)
   Genes: NC8_RS04290 or C7M33_RS09815 or WP_003640388.1 or WP_003643658.1 or C7M33_RS01395 or NC8_RS09785 or C7M33_RS07120 or NC8_RS02740 or WP_003644328.1 or NC8_RS14650
   Rhea 31150; KEGG R04880; MetaNetX MNXR94833

2. 3-Hydroxyphenylacetate,NADH:oxygen oxidoreductase (3-hydroxylating), EC 1.14.13.3
   3-Hydroxyphenylacetate + proton + Nicotinamide adenine dinucleotide - reduced + O2 -> (3,4-dihydroxyphenyl)acetate + Water + Nicotinamide adenine dinucleotide  (cytoplasm)
   Genes: NC8_RS03230
   MetaNetX MNXR15304

3. 2-hydroxyhepta-2,4-diene-1,7-dioate isomerase, EC 4.1.1.68
   2-Hydroxyhepta-2-4-dienedioate <-> 2-Oxohept-3-ene-1,7-dioate  (cytoplasm)
   Genes: NC8_RS06875
   MetaNetX MNXR85184

4. Arogenate dehydrogenase (NAD+), EC 1.3.1.43
   L-Arogenate + Nicotinamide adenine dinucleotide <-> Carbon dioxide + Nicotinamide adenine dinucleotide - reduced + L-tyrosine  (cytoplasm)
   Genes: 1036177.3.2318_24_10.peg
   MetaNetX MNXR7251

5. Tyrosine Transaminase, EC 2.6.1.1, 2.6.1.5, 2.6.1.57, 2.6.1.9
   2-Oxoglutarate + L-tyrosine <-> 3-(4-hydroxyphenyl)pyruvate + L-glutamate  (cytoplasm)
   Genes: 1036177.3.1793_21.peg or 1036177.3.1795_21.peg or 1036177.3.2066_21.peg or 1036177.3.210_21.peg or 1036177.3.2731_20_17.peg or 1036177.3.2731_20_17.peg or 1036177.3.2830_21.peg or 1036177.3.3010_21.peg
   KEGG R00734; MetaNetX MNXR105000

6. 4-Hydroxyphenylpyruvate:oxygen oxidoreductase (decarboxylating)
   2 3-(4-hydroxyphenyl)pyruvate + O2 -> 2 4-hydroxyphenylacetate + 2 Carbon dioxide  (cytoplasm)
   Genes: WP_003644701.1 or NC8_RS02440 or WP_003645796.1 or NC8_RS13670 or NC8_RS02430 or NC8_RS06540 or WP_003642936.1 or WP_022638138.1 or WP_003641101.1 or NC8_RS06550

7. 4-hydroxyphenylacetate,nadh[c]:oxygen oxidoreductase (3-hydroxylating), EC 1.14.13.3
   4-hydroxyphenylacetate + proton + Nicotinamide adenine dinucleotide - reduced + O2 -> (3,4-dihydroxyphenyl)acetate + Water + Nicotinamide adenine dinucleotide  (cytoplasm)
   Genes: NC8_RS03230
   MetaNetX MNXR72011

8. prephenate dehydrogenase, EC 1.3.1.12
   Nicotinamide adenine dinucleotide + Prephenate -> 3-(4-hydroxyphenyl)pyruvate + Carbon dioxide + Nicotinamide adenine dinucleotide - reduced  (cytoplasm)
   Genes: 1036177.3.2314_15.peg or 1036177.3.2318_24_10.peg
   MetaNetX MNXR4402

9. PrephenateNADP+ oxidoreductase(decarboxylating), EC 1.3.1.13
   Nicotinamide adenine dinucleotide phosphate + Prephenate -> 3-(4-hydroxyphenyl)pyruvate + Carbon dioxide + Nicotinamide adenine dinucleotide phosphate - reduced  (cytoplasm)
   Genes: WP_003644490.1 or NC8_RS11255
   MetaNetX MNXR4403

10. ATP:[protein]-L-tyrosine O-phosphotransferase (receptor-type)
   ATP + proton + Protein tyrosine <-> Protein Tyrosine Phosphate + ADP  (cytoplasm)
   Genes: WP_003643389.1 or WP_003641734.1 or WP_003644249.1 or WP_003643808.1 or WP_003642929.1 or WP_003642315.1